One subsystem of filtered-Reactions.tbl (DriesClose/Validation-PaRMMoSaHN), a genome-scale metabolic model of an organism or community that the file does not name: 10 reactions and 2 genes.

- ATP + L-Glutamate + 10-Formyltetrahydrofolate => Phosphate + H+ + ADP + 10-Formyl-THF-L-glutamate in the cytosol. 10-Formyltetrahydrofolate:L-glutamate ligase (ADP-forming) (EC 6.3.2.12), encoded by MAHDIM_06590.
- ABEE + 6-hydroxymethyl dihydropterin => H2O + Dihydropteroate in the cytosol. 2-amino-4-hydroxy-6-hydroxymethyl-7,8-dihydropteridine:4-aminobenzoate 2-amino-4-hydroxydihydropteridine-6-methenyltransferase (EC 2.5.1.15), no gene assigned.
- ATP + L-Glutamate + Dihydropteroate => Phosphate + H+ + ADP + Dihydrofolate in the cytosol. 7,8-dihydropteroate:L-glutamate ligase (ADP-forming) (EC 6.3.2.12), encoded by MAHDIM_06590.
- NAD + Tetrahydrofolate <=> H+ + NADH + Dihydrofolate in the cytosol. 5,6,7,8-Tetrahydrofolate:NAD+ oxidoreductase (EC 1.5.1.3, 1.5.1.4), encoded by MAHDIM_06550.
- NADP + Tetrahydrofolate <=> H+ + NADPH + Dihydrofolate in the cytosol. 5,6,7,8-Tetrahydrofolate:NADP+ oxidoreductase (EC 1.5.1.3, 1.5.1.4), encoded by MAHDIM_06550.
- NAD + Dihydrofolate <=> H+ + NADH + Folate in the cytosol. Dihydrofolate:NAD+ oxidoreductase (EC 1.5.1.3, 1.5.1.4), encoded by MAHDIM_06550.
- H+ + NADPH + Folate => NADP + Dihydrofolate in the cytosol. Dihydrofolate:NADP+ oxidoreductase (EC 1.5.1.3, 1.5.1.4), encoded by MAHDIM_06550.
- 2 H+ + 2 NADPH + Folate => 2 NADP + Tetrahydrofolate in the cytosol. 5,6,7,8-tetrahydrofolate:NADP+ oxidoreductase (EC 1.5.1.3, 1.5.1.4), encoded by MAHDIM_06550.
- 2 H+ + 2 NADH + Folate => 2 NAD + Tetrahydrofolate in the cytosol. 5,6,7,8-Tetrahydrofolate:NAD+ oxidoreductase (EC 1.5.1.3, 1.5.1.4), encoded by MAHDIM_06550.
- ABEE + 2-Amino-4-hydroxy-6-hydroxymethyl-7-8-dihydropteridinediphosphate => PPi + H+ + Dihydropteroate in the cytosol. 2-amino-4-hydroxy-6-hydroxymethyl-7,8-dihydropteridine-diphosphate:4-aminobenzoate 2-amino-4-hydroxydihydropteridine-6-methenyltransferase (EC 2.5.1.15), no gene assigned.

Subsystem: tetrahydrofolate biosynthesis